Slividans (jrvalverde/adyn): Pyruvate Metabolism
Organism: Streptomyces coelicolor A3(2)
7 reactions and 12 genes.

1. acetate kinase, EC 2.7.2.1
   ATP + Acetate ⇌ ADP + Acetyl phosphate  (cytoplasm)
   Genes: SCO5424

2. phosphotransacetylase, EC 2.3.1.8
   Acetyl-CoA + Phosphate ⇌ Coenzyme A + Acetyl phosphate  (cytoplasm)
   Genes: SCO5425

3. acetyl-CoA synthetase, EC 6.2.1.1
   Coenzyme A + ATP + Acetate → Acetyl-CoA + AMP + Diphosphate  (cytoplasm)
   Genes: SCO3563

4. alcohol dehydrogenase (ethanol), EC 1.1.1.1
   Nicotinamide adenine dinucleotide + Ethanol ⇌ H+ + Nicotinamide adenine dinucleotide - reduced + Acetaldehyde  (cytoplasm)
   Genes: SCO0199 or SCO0259 or SCO5262 or SCO7362

5. alcohol dehydrogenase (ethanol, NADP), EC 1.1.1.2
   Nicotinamide adenine dinucleotide phosphate + Ethanol ⇌ Nicotinamide adenine dinucleotide phosphate - reduced + H+ + Acetaldehyde  (cytoplasm)
   Genes: SCO4945 or SCO4271

6. D-lactate dehydrogenase, EC 1.1.1.28
   Nicotinamide adenine dinucleotide + D-Lactate ⇌ H+ + Nicotinamide adenine dinucleotide - reduced + Pyruvate  (cytoplasm)
   Genes: SCO2118 or SCO3594

7. pyruvate carboxylase, EC 6.4.1.1
   Pyruvate + ATP + Bicarbonate → H+ + Oxaloacetate + ADP + Phosphate  (cytoplasm)
   Genes: SCO0546

Genes: SCO5424, SCO3563, SCO0199, SCO0259, SCO5262, SCO7362, SCO4945, SCO4271, SCO2118, SCO3594, SCO0546, SCO5425